One subsystem of Lactobacillus parabuchneri strain IPLA 11122 (Tjmoutinho/Lactobacillus), a genome-scale metabolic model of Lentilactobacillus parabuchneri: 13 reactions and 17 genes.
The model file names no subsystems; reactions are grouped by the subsystem or pathway that their identifiers have in BiGG, VMH, KEGG or MetaCyc, so a group may be only a fragment of its pathway.

reaction | equation | compartment | EC | gene rule | PMID
Succinate-semialdehyde:NADP+ oxidoreductase | H2O + NADP + 4-Oxobutanoate → NADPH + Succinate + 2 H+ | cytosol | 1.2.1.16, 1.2.1.79 | 152331_._14_._peg_._1882 | -
N-Acetyl-L-aspartate amidohydrolase | H2O + N-Acetyl-L-aspartate ⇌ Acetate + L-Aspartate | cytosol | 3.5.1.15 | 152331_._14_._peg_._117 | -
L-aspartate:L-glutamine amido-ligase (AMP-forming) | H2O + ATP + L-Aspartate + L-Glutamine → PPi + AMP + L-Glutamate + 2 H+ + L-Asparagine | cytosol | 6.3.5.4 | 152331_._14_._peg_._2092 | -
L-Glutamate:ammonia ligase (ADP-forming) | ATP + NH3 + L-Glutamate → ADP + Phosphate + L-Glutamine + H+ | cytosol | 6.3.1.2 | 152331_._14_._peg_._2163 | -
L-Glutamate:NADP+ oxidoreductase (transaminating) | NADP + 2 L-Glutamate ⇌ NADPH + 2-Oxoglutarate + L-Glutamine + H+ | cytosol | 1.4.1.13 | 152331_._14_._peg_._1980 and 152331_._14_._peg_._1981 | -
L-Glutamate:NADP+ oxidoreductase (deaminating) | H2O + NADP + L-Glutamate ⇌ NADPH + NH3 + 2-Oxoglutarate + H+ | cytosol | 1.4.1.3, 1.4.1.4 | 152331_._14_._peg_._1949 | -
L-Aspartate:2-oxoglutarate aminotransferase | 2-Oxoglutarate + L-Aspartate ⇌ L-Glutamate + Oxaloacetate | cytosol | 2.6.1.1 | 152331_._14_._peg_._1277 or 152331_._14_._peg_._1911 or 152331_._14_._peg_._1953 or 152331_._14_._peg_._2324 or 152331_._14_._peg_._401 | -
L-Asparagine amidohydrolase | H2O + L-Asparagine → NH3 + L-Aspartate | cytosol | 3.5.1.1, 3.5.1.38 | 152331_._14_._peg_._386 | -
L-Citrulline:L-aspartate ligase (AMP-forming) | ATP + L-Aspartate + Citrulline ⇌ PPi + AMP + 2 H+ + L-Argininosuccinate | cytosol | 6.3.4.5 | 152331_._14_._peg_._2372 | -
2-(Nomega-L-arginino)succinate arginine-lyase (fumarate-forming) | L-Argininosuccinate ⇌ L-Arginine + Fumarate | cytosol | 4.3.2.1 | 152331_._14_._peg_._2371 | -
L-Aspartate ammonia-lyase | L-Aspartate ⇌ NH3 + Fumarate | cytosol | 3.5.1.38, 4.3.1.1 | 152331_._14_._peg_._1007 | -
Succinate-semialdehyde:NAD+ oxidoreductase | H2O + NAD + 4-Oxobutanoate → NADH + Succinate + 2 H+ | cytosol | 1.2.1.16, 1.2.1.24 | 152331_._14_._peg_._1882 | -
Carbon-dioxide:ammonia ligase (ADP-forming,carbamate-phosphorylating) | H2O + 2 ATP + CO2 + NH3 ⇌ 2 ADP + Phosphate + 3 H+ + Carbamoylphosphate | cytosol | 6.3.4.16, 6.3.4.16- | 152331_._14_._peg_._691 | -

Subsystem: Alanine, aspartate and glutamate metabolism